# Microbial metabolism in diverse environments - Staphylococcus lugdunensis HKU09-01
KEGG pathway slg01120
Organism: Staphylococcus lugdunensis HKU09-01 (Prokaryotes > Bacteria > Bacilli > Staphylococcus)
Derived from the reference map by orthology, which does not show that the pathway is active here.
Class: Pathway map

[Pentose phosphate pathway (Pentose phosphate cycle) (module M00004, complete in this genome)]
1) beta-D-Glucose 6-phosphate <=> D-Glucono-1,5-lactone 6-phosphate. beta-D-Glucose 6-phosphate + NADP+ <=> D-Glucono-1,5-lactone 6-phosphate + NADPH + H+ (R02736, EC 1.1.1.363, 1.1.1.49). Catalysed by glucose-6-phosphate 1-dehydrogenase: SLGD_01408. Alternatively: beta-D-Glucose 6-phosphate + NAD+ <=> D-Glucono-1,5-lactone 6-phosphate + NADH + H+ (R10907, EC 1.1.1.363). Catalysed by glucose-6-phosphate 1-dehydrogenase: SLGD_01408.
2) D-Glucono-1,5-lactone 6-phosphate <=> 6-Phospho-D-gluconate. D-Glucono-1,5-lactone 6-phosphate + H2O <=> 6-Phospho-D-gluconate (R02035, EC 3.1.1.31). Catalysed by 6-phosphogluconolactonase: SLGD_01006.
3) 6-Phospho-D-gluconate <=> D-Ribulose 5-phosphate. 6-Phospho-D-gluconate + NADP+ <=> D-Ribulose 5-phosphate + CO2 + NADPH + H+ (R01528, EC 1.1.1.44). Catalysed by 6-phosphogluconate dehydrogenase: SLGD_01404. Alternatively: 6-Phospho-D-gluconate + NAD+ <=> D-Ribulose 5-phosphate + CO2 + NADH + H+ (R10221, EC 1.1.1.343). Catalysed by 6-phosphogluconate dehydrogenase: SLGD_01404.
4) D-Ribulose 5-phosphate <=> D-Xylulose 5-phosphate (R01529, EC 5.1.3.1). Catalysed by ribulose-phosphate 3-epimerase: SLGD_01684.
5) From the product of step 3: D-Ribulose 5-phosphate <=> D-Ribose 5-phosphate. D-Ribose 5-phosphate <=> D-Ribulose 5-phosphate (R01056, EC 5.3.1.6). Catalysed by ribose 5-phosphate isomerase A: SLGD_00698.
6) D-Ribose 5-phosphate + D-Xylulose 5-phosphate <=> Sedoheptulose 7-phosphate + D-Glyceraldehyde 3-phosphate. Sedoheptulose 7-phosphate + D-Glyceraldehyde 3-phosphate <=> D-Ribose 5-phosphate + D-Xylulose 5-phosphate (R01641, EC 2.2.1.1). Catalysed by transketolase: SLGD_01556.
7) Sedoheptulose 7-phosphate + D-Glyceraldehyde 3-phosphate <=> D-Erythrose 4-phosphate + D-Fructose 6-phosphate (R08575, EC 2.2.1.2). Catalysed by transaldolase: SLGD_01155.
8) D-Erythrose 4-phosphate + D-Xylulose 5-phosphate <=> D-Fructose 6-phosphate + D-Glyceraldehyde 3-phosphate. D-Fructose 6-phosphate + D-Glyceraldehyde 3-phosphate <=> D-Erythrose 4-phosphate + D-Xylulose 5-phosphate (R01067, EC 2.2.1.1). Catalysed by transketolase: SLGD_01556.
9) D-Fructose 6-phosphate <=> alpha-D-Glucose 6-phosphate. alpha-D-Glucose 6-phosphate <=> D-Fructose 6-phosphate (R13199, EC 5.3.1.9). Catalysed by glucose-6-phosphate isomerase: SLGD_01896.
10) alpha-D-Glucose 6-phosphate <=> beta-D-Glucose 6-phosphate (R02739, EC 5.3.1.9). Catalysed by glucose-6-phosphate isomerase: SLGD_01896.

[Ascorbate degradation, ascorbate => D-xylulose-5P (module M00550, complete in this genome)]
1) Ascorbate <=> L-Ascorbate 6-phosphate. Protein N(pi)-phospho-L-histidine + Ascorbate <=> Protein histidine + L-Ascorbate 6-phosphate (R07671, EC 2.7.1.194). Catalysed by ascorbate PTS system EIIA or EIIAB component: SLGD_00285, SLGD_01529; ascorbate PTS system EIIB component: SLGD_00286, SLGD_01528; ascorbate PTS system EIIC component: SLGD_00287, SLGD_01527.
2) L-Ascorbate 6-phosphate <=> 3-Dehydro-L-gulonate 6-phosphate. L-Ascorbate 6-phosphate + H2O <=> 3-Dehydro-L-gulonate 6-phosphate (R07677, EC 3.1.1.-). Catalysed by L-ascorbate 6-phosphate lactonase: SLGD_01534.
3) 3-Dehydro-L-gulonate 6-phosphate <=> L-Xylulose 5-phosphate. 3-Dehydro-L-gulonate 6-phosphate + H+ <=> L-Xylulose 5-phosphate + CO2 (R07125, EC 4.1.1.85). Catalysed by 3-dehydro-L-gulonate-6-phosphate decarboxylase: SLGD_01530.
4) L-Xylulose 5-phosphate <=> L-Ribulose 5-phosphate. L-Ribulose 5-phosphate <=> L-Xylulose 5-phosphate (R03244, EC 5.1.3.22). Catalysed by L-ribulose-5-phosphate 3-epimerase: SLGD_01531.
5) L-Ribulose 5-phosphate <=> D-Xylulose 5-phosphate (R05850, EC 5.1.3.4). Catalysed by L-ribulose-5-phosphate 4-epimerase: SLGD_01532.

[Formaldehyde assimilation, ribulose monophosphate pathway (module M00345, complete in this genome)]
1) D-Ribulose 5-phosphate + Formaldehyde <=> D-arabino-Hex-3-ulose 6-phosphate (R05338, EC 4.1.2.43). Catalysed by 3-hexulose-6-phosphate synthase: SLGD_02315.
2) D-arabino-Hex-3-ulose 6-phosphate <=> D-Fructose 6-phosphate (R05339, EC 5.3.1.27). Catalysed by 6-phospho-3-hexuloisomerase: SLGD_02314.
3) D-Fructose 6-phosphate <=> D-Fructose 1,6-bisphosphate. ATP + D-Fructose 6-phosphate <=> ADP + D-Fructose 1,6-bisphosphate (R00756, EC 2.7.1.11). Catalysed by 6-phosphofructokinase 1: SLGD_01231.
4) D-Fructose 1,6-bisphosphate <=> D-Glyceraldehyde 3-phosphate. D-Fructose 1,6-bisphosphate <=> Glycerone phosphate + D-Glyceraldehyde 3-phosphate (R01068, EC 4.1.2.13). Catalysed by fructose-bisphosphate aldolase, class I: SLGD_00388; fructose-bisphosphate aldolase, class II: SLGD_00899.

[Assimilatory sulfate reduction, sulfate => H2S (module M00176, complete in this genome)]
1) Sulfate <=> Adenylyl sulfate. ATP + Sulfate <=> Diphosphate + Adenylyl sulfate (R00529, EC 2.7.7.4). Catalysed by sulfate adenylyltransferase: SLGD_00361.
2) Adenylyl sulfate <=> 3'-Phosphoadenylyl sulfate. ATP + Adenylyl sulfate <=> ADP + 3'-Phosphoadenylyl sulfate (R00509, EC 2.7.1.25). Catalysed by adenylylsulfate kinase: SLGD_00362.
3) 3'-Phosphoadenylyl sulfate <=> Sulfite. Thioredoxin + 3'-Phosphoadenylyl sulfate <=> Thioredoxin disulfide + Sulfite + Adenosine 3',5'-bisphosphate (R02021, EC 1.8.4.8). Catalysed by phosphoadenosine phosphosulfate reductase: SLGD_00355.
4) Sulfite <=> Hydrogen sulfide. Hydrogen sulfide + 3 NADP+ + 3 H2O <=> Sulfite + 3 NADPH + 3 H+ (R00858, EC 1.8.1.2). Catalysed by sulfite reductase (NADPH) flavoprotein alpha-component: SLGD_00356; sulfite reductase (NADPH) hemoprotein beta-component: SLGD_00357.

[Phosphate acetyltransferase-acetate kinase pathway, acetyl-CoA => acetate (module M00579, complete in this genome)]
1) Acetyl-CoA <=> Acetyl phosphate. Acetyl-CoA + Orthophosphate <=> CoA + Acetyl phosphate (R00230, EC 2.3.1.8). Catalysed by phosphate acetyltransferase: SLGD_02297.
2) Acetyl phosphate <=> Acetate. ATP + Acetate <=> ADP + Acetyl phosphate (R00315, EC 2.7.2.1). Catalysed by acetate kinase: SLGD_01219.

[Reductive pentose phosphate cycle (Calvin cycle) (module M00165, partly present)]
1) CO2 + D-Ribulose 1,5-bisphosphate <=> 3-Phospho-D-glycerate. Reaction R00024. No gene is listed for this step.
2) 3-Phospho-D-glycerate <=> 3-Phospho-D-glyceroyl phosphate. ATP + 3-Phospho-D-glycerate <=> ADP + 3-Phospho-D-glyceroyl phosphate (R01512, EC 2.7.2.3). Catalysed by phosphoglycerate kinase: SLGD_02053.
3) 3-Phospho-D-glyceroyl phosphate <=> D-Glyceraldehyde 3-phosphate. D-Glyceraldehyde 3-phosphate + Orthophosphate + NAD+ <=> 3-Phospho-D-glyceroyl phosphate + NADH + H+ (R01061, EC 1.2.1.12, 1.2.1.59). Catalysed by glyceraldehyde 3-phosphate dehydrogenase (phosphorylating): SLGD_02054; glyceraldehyde-3-phosphate dehydrogenase (NAD(P)+) (phosphorylating): SLGD_01241. Alternatively: D-Glyceraldehyde 3-phosphate + Orthophosphate + NADP+ <=> 3-Phospho-D-glyceroyl phosphate + NADPH + H+ (R01063, EC 1.2.1.59). Catalysed by glyceraldehyde-3-phosphate dehydrogenase (NAD(P)+) (phosphorylating): SLGD_01241.
4) D-Glyceraldehyde 3-phosphate <=> Glycerone phosphate (R01015, EC 5.3.1.1). Catalysed by triosephosphate isomerase (TIM): SLGD_02052.
5) D-Glyceraldehyde 3-phosphate + Glycerone phosphate <=> D-Fructose 1,6-bisphosphate. Reaction R01068 (SLGD_00388, SLGD_00899), as in step 4 of module M00345.
6) D-Fructose 1,6-bisphosphate <=> D-Fructose 6-phosphate. D-Fructose 1,6-bisphosphate + H2O <=> D-Fructose 6-phosphate + Orthophosphate (R00762, EC 3.1.3.11). Catalysed by fructose-1,6-bisphosphatase III: SLGD_00492.
7) D-Fructose 6-phosphate + D-Glyceraldehyde 3-phosphate <=> D-Erythrose 4-phosphate + D-Xylulose 5-phosphate. Reaction R01067 (SLGD_01556), as in step 8 of module M00004.
8) D-Erythrose 4-phosphate + Glycerone phosphate <=> Sedoheptulose 1,7-bisphosphate. Sedoheptulose 1,7-bisphosphate <=> Glycerone phosphate + D-Erythrose 4-phosphate (R01829, EC 4.1.2.13). Catalysed by fructose-bisphosphate aldolase, class I: SLGD_00388; fructose-bisphosphate aldolase, class II: SLGD_00899.
9) From the product of step 7: D-Erythrose 4-phosphate + D-Fructose 6-phosphate <=> Sedoheptulose 7-phosphate + D-Glyceraldehyde 3-phosphate. Reaction R08575 (SLGD_01155), as in step 7 of module M00004.
10) From the product of step 8: Sedoheptulose 1,7-bisphosphate <=> Sedoheptulose 7-phosphate. Reaction R01845. No gene is listed for this step.
11) Sedoheptulose 7-phosphate + D-Glyceraldehyde 3-phosphate <=> D-Ribose 5-phosphate + D-Xylulose 5-phosphate. Reaction R01641 (SLGD_01556), as in step 6 of module M00004.
12) D-Ribose 5-phosphate <=> D-Ribulose 5-phosphate. Reaction R01056 (SLGD_00698), as in step 5 of module M00004.
13) From the product of step 11: D-Xylulose 5-phosphate <=> D-Ribulose 5-phosphate. Reaction R01529 (SLGD_01684), as in step 4 of module M00004.
14) D-Ribulose 5-phosphate <=> D-Ribulose 1,5-bisphosphate. Reaction R01523. No gene is listed for this step.

[Reductive citrate cycle (Arnon-Buchanan cycle) (module M00173, partly present)]
1) Acetyl-CoA <=> Pyruvate. 2 Reduced ferredoxin + Acetyl-CoA + CO2 + 2 H+ <=> 2 Oxidized ferredoxin + Pyruvate + CoA (R01196, EC 1.2.7.11). Catalysed by 2-oxoglutarate/2-oxoacid ferredoxin oxidoreductase subunit alpha: SLGD_01605; 2-oxoglutarate/2-oxoacid ferredoxin oxidoreductase subunit beta: SLGD_01604.
2) Pyruvate <=> Phosphoenolpyruvate. ATP + Pyruvate + Orthophosphate <=> AMP + Phosphoenolpyruvate + Diphosphate (R00206, EC 2.7.9.1). Catalysed by pyruvate, orthophosphate dikinase: SLGD_00377.
3) Phosphoenolpyruvate <=> Oxaloacetate. Reaction R00345. No gene is listed for this step.
- Alternative to steps 2-3: Pyruvate <=> Oxaloacetate. ATP + Pyruvate + HCO3- <=> ADP + Orthophosphate + Oxaloacetate (R00344, EC 6.4.1.1). Catalysed by pyruvate carboxylase: SLGD_01760.
4) Oxaloacetate <=> (S)-Malate. (S)-Malate + NAD+ <=> Oxaloacetate + NADH + H+ (R00342, EC 1.1.1.37). Catalysed by malate dehydrogenase: SLGD_02139.
5) (S)-Malate <=> Fumarate. (S)-Malate <=> Fumarate + H2O (R01082, EC 4.2.1.2). Catalysed by fumarate hydratase, class II: SLGD_01110.
6) Fumarate <=> Succinate. Quinone + Succinate <=> Hydroquinone + Fumarate (R02164, EC 1.3.5.1). Catalysed by succinate dehydrogenase flavoprotein subunit: SLGD_01734; succinate dehydrogenase iron-sulfur subunit: SLGD_01733; succinate dehydrogenase cytochrome b subunit: SLGD_01735.
7) Succinate <=> Succinyl-CoA. ATP + Succinate + CoA <=> ADP + Orthophosphate + Succinyl-CoA (R00405, EC 6.2.1.5). Catalysed by succinyl-CoA synthetase alpha subunit: SLGD_01649; succinyl-CoA synthetase beta subunit: SLGD_01650.
8) Succinyl-CoA <=> 2-Oxoglutarate. 2 Reduced ferredoxin + Succinyl-CoA + CO2 + 2 H+ <=> 2 Oxidized ferredoxin + 2-Oxoglutarate + CoA (R01197, EC 1.2.7.11, 1.2.7.3). Catalysed by 2-oxoglutarate/2-oxoacid ferredoxin oxidoreductase subunit alpha: SLGD_01605; 2-oxoglutarate/2-oxoacid ferredoxin oxidoreductase subunit beta: SLGD_01604.
9) 2-Oxoglutarate <=> Isocitrate. Isocitrate + NADP+ <=> 2-Oxoglutarate + CO2 + NADPH + H+ (R00267, EC 1.1.1.42). Catalysed by isocitrate dehydrogenase: SLGD_01235.
10) Isocitrate <=> cis-Aconitate. Isocitrate <=> cis-Aconitate + H2O (R01900, EC 4.2.1.3). Catalysed by aconitate hydratase: SLGD_01549.
11) cis-Aconitate <=> Citrate. Citrate <=> cis-Aconitate + H2O (R01325, EC 4.2.1.3). Catalysed by aconitate hydratase: SLGD_01549.
12) Citrate <=> (3S)-Citryl-CoA. Reaction R01322. No gene is listed for this step.
13) (3S)-Citryl-CoA <=> Oxaloacetate + Acetyl-CoA. Reaction R00354. No gene is listed for this step.

[Semi-phosphorylative Entner-Doudoroff pathway, gluconate => glycerate-3P (module M00308, partly present)]
1) D-Gluconic acid <=> 2-Dehydro-3-deoxy-D-gluconate. Reaction R01538. No gene is listed for this step.
2) 2-Dehydro-3-deoxy-D-gluconate <=> 2-Dehydro-3-deoxy-6-phospho-D-gluconate. ATP + 2-Dehydro-3-deoxy-D-gluconate <=> ADP + 2-Dehydro-3-deoxy-6-phospho-D-gluconate (R01541, EC 2.7.1.45). Catalysed by 2-dehydro-3-deoxygluconokinase: SLGD_00133.
3) 2-Dehydro-3-deoxy-6-phospho-D-gluconate <=> D-Glyceraldehyde 3-phosphate + Pyruvate (R05605, EC 4.1.2.14). Catalysed by 2-dehydro-3-deoxyphosphogluconate aldolase / (4S)-4-hydroxy-2-oxoglutarate aldolase: SLGD_00134.
4) D-Glyceraldehyde 3-phosphate <=> 3-Phospho-D-glyceroyl phosphate. Reaction R01061 (SLGD_02054, SLGD_01241), as in step 3 of module M00165. Alternatively: Reaction R01063 (SLGD_01241), as in step 3 of module M00165.
5) 3-Phospho-D-glyceroyl phosphate <=> 3-Phospho-D-glycerate. Reaction R01512 (SLGD_02053), as in step 2 of module M00165.

[Methylcitrate cycle (module M00982, partly present)]
1) Oxaloacetate + Propanoyl-CoA <=> 2-Methylcitrate. 2-Methylcitrate + CoA <=> Propanoyl-CoA + Oxaloacetate + H2O (R00931, EC 2.3.3.5). Catalysed by 2-methylcitrate synthase: SLGD_01234.
2) 2-Methylcitrate <=> 2-Methyl-trans-aconitate. Reaction R11263. No gene is listed for this step.
3) 2-Methyl-trans-aconitate <=> (Z)-But-2-ene-1,2,3-tricarboxylate. Reaction R11264. No gene is listed for this step.
4) (Z)-But-2-ene-1,2,3-tricarboxylate <=> (2S,3R)-3-Hydroxybutane-1,2,3-tricarboxylate. (2S,3R)-3-Hydroxybutane-1,2,3-tricarboxylate <=> (Z)-But-2-ene-1,2,3-tricarboxylate + H2O (R04425, EC 4.2.1.99). Catalysed by aconitate hydratase A / 2-methylisocitrate dehydratase: SLGD_01549.
5) (2S,3R)-3-Hydroxybutane-1,2,3-tricarboxylate <=> Succinate. Reaction R00409. No gene is listed for this step.
6) Succinate <=> Fumarate. Reaction R02164 (SLGD_01734, SLGD_01733, SLGD_01735), as in step 6 of module M00173.
7) Fumarate <=> (S)-Malate. Reaction R01082 (SLGD_01110), as in step 5 of module M00173.
8) (S)-Malate <=> Oxaloacetate. Reaction R00342 (SLGD_02139), as in step 4 of module M00173. Alternatively: (S)-Malate + Quinone <=> Oxaloacetate + Hydroquinone (R00361, EC 1.1.5.4). Catalysed by malate dehydrogenase (quinone): SLGD_00379, SLGD_00674.

[Assimilatory nitrate reduction, nitrate => ammonia (module M00531, partly present)]
1) Nitrate <=> Nitrite. Nitrite + Acceptor + H2O <=> Nitrate + Reduced acceptor (R00798, EC 1.7.99.-). Catalysed by nitrate reductase / nitrite oxidoreductase, alpha subunit: SLGD_00597; nitrate reductase / nitrite oxidoreductase, beta subunit: SLGD_00598; nitrate reductase gamma subunit: SLGD_00600.
2) Nitrite <=> Ammonia. Ammonia + 3 NAD+ + 2 H2O <=> Nitrite + 3 NADH + 3 H+ (R00787, EC 1.7.1.4). Catalysed by nitrite reductase [NAD(P)H] small subunit: SLGD_00595; nitrite reductase [NAD(P)H] large subunit: SLGD_00594. Alternatively: Ammonia + 3 NADP+ + 2 H2O <=> Nitrite + 3 NADPH + 3 H+ (R00789, EC 1.7.1.4). Catalysed by nitrite reductase [NAD(P)H] small subunit: SLGD_00595; nitrite reductase [NAD(P)H] large subunit: SLGD_00594.

[Further reactions]
- Acetyl-CoA <=> Malonyl-CoA. ATP + Acetyl-CoA + HCO3- <=> ADP + Orthophosphate + Malonyl-CoA (R00742, EC 6.4.1.2). Catalysed by acetyl-CoA carboxylase, biotin carboxylase subunit: SLGD_01313, SLGD_01388; acetyl-CoA carboxylase carboxyl transferase subunit alpha: SLGD_01230; acetyl-CoA carboxylase carboxyl transferase subunit beta: SLGD_01229; acetyl-CoA carboxylase biotin carboxyl carrier protein: SLGD_01312, SLGD_01387.
- Propenoyl-CoA <=> Propanoyl-CoA. Propanoyl-CoA + NADP+ <=> Propenoyl-CoA + NADPH + H+ (R00919, EC 1.3.1.-). Catalysed by acrylyl-CoA reductase (NADPH): SLGD_00663.
- Acetoacetyl-CoA <=> Acetyl-CoA. 2 Acetyl-CoA <=> CoA + Acetoacetyl-CoA (R00238, EC 2.3.1.9). Catalysed by acetyl-CoA C-acetyltransferase: SLGD_00447, SLGD_01667.
- Catechol <=> 2-Hydroxymuconate semialdehyde. Catechol + Oxygen <=> 2-Hydroxymuconate semialdehyde (R00816, EC 1.13.11.2). Catalysed by catechol 2,3-dioxygenase: SLGD_00480, SLGD_01709.
- 2-Hydroxymuconate <=> gamma-Oxalocrotonate (R03966, EC 5.3.2.6). Catalysed by 4-oxalocrotonate tautomerase: SLGD_01537.
- 2-Hydroxy-2,4-pentadienoate <=> 4-Hydroxy-2-oxopentanoate. 2-Hydroxy-2,4-pentadienoate + H2O <=> 4-Hydroxy-2-oxopentanoate (R02601, EC 4.2.1.80). Catalysed by 2-keto-4-pentenoate hydratase: SLGD_02480.
- 4-Methylcatechol <=> 2-Hydroxy-5-methyl-cis,cis-muconic semialdehyde. 4-Methylcatechol + Oxygen <=> 2-Hydroxy-5-methyl-cis,cis-muconic semialdehyde (R05295, EC 1.13.11.2). Catalysed by catechol 2,3-dioxygenase: SLGD_00480, SLGD_01709.
- 2-Hydroxy-5-methyl-cis,cis-muconate <=> 2-Oxo-5-methyl-cis-muconate (R05389, EC 5.3.2.6). Catalysed by 4-oxalocrotonate tautomerase: SLGD_01537.
- Oxaloacetate + Acetyl-CoA <=> Citrate. Citrate + CoA <=> Acetyl-CoA + H2O + Oxaloacetate (R00351, EC 2.3.3.1, 2.3.3.5). Catalysed by citrate synthase: SLGD_01234.
- Isocitrate <=> Oxalosuccinate. Isocitrate + NADP+ <=> Oxalosuccinate + NADPH + H+ (R01899, EC 1.1.1.42). Catalysed by isocitrate dehydrogenase: SLGD_01235.
- Oxalosuccinate <=> 2-Oxoglutarate. Oxalosuccinate <=> 2-Oxoglutarate + CO2 (R00268, EC 1.1.1.42). Catalysed by isocitrate dehydrogenase: SLGD_01235.
- 2-Oxoglutarate <=> L-Glutamate. L-Glutamate + NADP+ + H2O <=> 2-Oxoglutarate + Ammonia + NADPH + H+ (R00248, EC 1.4.1.13). Catalysed by glutamate synthase (NADPH) large chain: SLGD_02444; glutamate synthase (NADPH) small chain: SLGD_02443.
- Glycine <=> L-Serine. 5,10-Methylenetetrahydrofolate + Glycine + H2O <=> Tetrahydrofolate + L-Serine (R00945, EC 2.1.2.1). Catalysed by glycine hydroxymethyltransferase: SLGD_00911.
- Hydroxypyruvate <=> D-Glycerate. D-Glycerate + NAD+ <=> Hydroxypyruvate + NADH + H+ (R01388, EC 1.1.1.26). Catalysed by glyoxylate reductase: SLGD_01943.
- D-Glycerate <=> 2-Phospho-D-glycerate. D-Glycerate + ATP <=> 2-Phospho-D-glycerate + ADP (R08572, EC 2.7.1.165). Catalysed by glycerate 2-kinase: SLGD_00574, SLGD_02087.
- 2-Phospho-D-glycerate <=> Phosphoenolpyruvate. 2-Phospho-D-glycerate <=> Phosphoenolpyruvate + H2O (R00658, EC 4.2.1.11). Catalysed by enolase 1/2/3: SLGD_02050.
- Acetate <=> Acetyl-CoA. ATP + Acetate + CoA <=> AMP + Diphosphate + Acetyl-CoA (R00235, EC 6.2.1.1). Catalysed by acetyl-CoA synthetase: SLGD_00376, SLGD_01199.
- Formate + Tetrahydrofolate <=> 10-Formyltetrahydrofolate. Tetrahydrofolate + Formate + ATP <=> ADP + Orthophosphate + 10-Formyltetrahydrofolate (R00943, EC 6.3.4.3). Catalysed by formate--tetrahydrofolate ligase: SLGD_01200.
- 10-Formyltetrahydrofolate <=> 5,10-Methenyltetrahydrofolate. 5,10-Methenyltetrahydrofolate + H2O <=> 10-Formyltetrahydrofolate + H+ (R01655, EC 3.5.4.9). Catalysed by methylenetetrahydrofolate dehydrogenase (NADP+) / methenyltetrahydrofolate cyclohydrolase: SLGD_01811.
- 5,10-Methenyltetrahydrofolate <=> 5,10-Methylenetetrahydrofolate. 5,10-Methylenetetrahydrofolate + NADP+ <=> 5,10-Methenyltetrahydrofolate + NADPH (R01220, EC 1.5.1.5). Catalysed by methylenetetrahydrofolate dehydrogenase (NADP+) / methenyltetrahydrofolate cyclohydrolase: SLGD_01811.
- 5,10-Methylenetetrahydrofolate <=> 5-Methyltetrahydrofolate. 5-Methyltetrahydrofolate + NAD+ <=> 5,10-Methylenetetrahydrofolate + NADH + H+ (R07168, EC 1.5.1.54). Catalysed by methionine synthase / methylenetetrahydrofolate reductase (NADH): SLGD_02502.
- (2R)-3-Sulfolactate <=> 3-Sulfopyruvate. (2R)-3-Sulfolactate + NAD+ <=> 3-Sulfopyruvate + NADH + H+ (R07136, EC 1.1.1.37). Catalysed by malate dehydrogenase: SLGD_02139.
- D-Galactonate <=> 2-Dehydro-3-deoxy-D-galactonate. D-Galactonate <=> 2-Dehydro-3-deoxy-D-galactonate + H2O (R03033, EC 4.2.1.6). Catalysed by galactonate dehydratase: SLGD_00135.
- L-Aspartate <=> 4-Phospho-L-aspartate. ATP + L-Aspartate <=> ADP + 4-Phospho-L-aspartate (R00480, EC 2.7.2.4). Catalysed by aspartate kinase: SLGD_01486, SLGD_01571.
- 4-Phospho-L-aspartate <=> L-Aspartate 4-semialdehyde. L-Aspartate 4-semialdehyde + Orthophosphate + NADP+ <=> 4-Phospho-L-aspartate + NADPH + H+ (R02291, EC 1.2.1.11). Catalysed by aspartate-semialdehyde dehydrogenase: SLGD_01487.
- Oxaloacetate <=> Phosphoenolpyruvate. ATP + Oxaloacetate <=> ADP + Phosphoenolpyruvate + CO2 (R00341, EC 4.1.1.49). Catalysed by phosphoenolpyruvate carboxykinase (ATP): SLGD_01148.
- Nitrate <=> Nitrite. Nitrate + Hydroquinone <=> Nitrite + Quinone + H2O (R09497, EC 1.7.5.1). Catalysed by nitrate reductase / nitrite oxidoreductase, alpha subunit: SLGD_00597; nitrate reductase / nitrite oxidoreductase, beta subunit: SLGD_00598; nitrate reductase gamma subunit: SLGD_00600.
- Thiosulfate <=> Tetrathionate. 2 Thiosulfate + Decylubiquinone <=> Tetrathionate + Decylubiquinol (R07177, EC 1.8.5.2). Catalysed by thiosulfate dehydrogenase (quinone) large subunit: SLGD_00121.
- Acetaldehyde <=> Acetate. Acetaldehyde + NAD+ + H2O <=> Acetate + NADH + H+ (R00710, EC 1.2.1.3). Catalysed by aldehyde dehydrogenase (NAD+): SLGD_00479, SLGD_00902.
- Glycolate <=> Glyoxylate. Glycolate + NAD+ <=> Glyoxylate + NADH + H+ (R00717, EC 1.1.1.26). Catalysed by glyoxylate reductase: SLGD_01943.
- Pyruvate <=> Phosphoenolpyruvate. ATP + Pyruvate <=> ADP + Phosphoenolpyruvate (R00200, EC 2.7.1.40). Catalysed by pyruvate kinase: SLGD_01232.
- Pyruvate <=> Acetyl-CoA. Pyruvate + CoA + NAD+ <=> Acetyl-CoA + CO2 + NADH + H+ (R00209, EC 1.2.1.104). Catalysed by pyruvate dehydrogenase E1 component subunit alpha: SLGD_01782; pyruvate dehydrogenase E1 component subunit beta: SLGD_01781; dihydrolipoyl dehydrogenase: SLGD_00229, SLGD_00513, SLGD_01397, SLGD_01779; pyruvate dehydrogenase E2 component (dihydrolipoyllysine-residue acetyltransferase): SLGD_00232, SLGD_01780.
- Pyruvate <=> Acetyl-CoA. Acetyl-CoA + Formate <=> CoA + Pyruvate (R00212, EC 2.3.1.54). Catalysed by formate C-acetyltransferase: SLGD_00171.
- L-Glutamate <=> L-Glutamine. 2 L-Glutamate + NADP+ <=> L-Glutamine + 2-Oxoglutarate + NADPH + H+ (R00114, EC 1.4.1.13). Catalysed by glutamate synthase (NADPH) large chain: SLGD_02444; glutamate synthase (NADPH) small chain: SLGD_02443.
- L-Glutamate <=> 2-Oxoglutarate. L-Glutamate + NAD+ + H2O <=> 2-Oxoglutarate + Ammonia + NADH + H+ (R00243, EC 1.4.1.2). Catalysed by glutamate dehydrogenase: SLGD_01902.
- 2-Oxoglutarate <=> Succinyl-CoA. 2-Oxoglutarate + CoA + NAD+ <=> Succinyl-CoA + CO2 + NADH + H+ (R08549, EC 1.2.1.105). Catalysed by 2-oxoglutarate dehydrogenase E1 component: SLGD_01507; dihydrolipoyl dehydrogenase: SLGD_00229, SLGD_00513, SLGD_01397, SLGD_01779; 2-oxoglutarate dehydrogenase E2 component (dihydrolipoamide succinyltransferase): SLGD_01506.
- 4-Aminobutanoate <=> Succinate semialdehyde. 4-Aminobutanoate + 2-Oxoglutarate <=> Succinate semialdehyde + L-Glutamate (R01648, EC 2.6.1.19). Catalysed by 4-aminobutyrate aminotransferase: SLGD_00392.
- L-Glutamyl-tRNA(Glu) <=> (S)-4-Amino-5-oxopentanoate. L-Glutamyl-tRNA(Glu) + NADPH + H+ <=> (S)-4-Amino-5-oxopentanoate + tRNA(Glu) + NADP+ (R04109, EC 1.2.1.70). Catalysed by glutamyl-tRNA reductase: SLGD_01257.
- (S)-4-Amino-5-oxopentanoate <=> 5-Aminolevulinate. 5-Aminolevulinate <=> (S)-4-Amino-5-oxopentanoate (R02272, EC 5.4.3.8). Catalysed by glutamate-1-semialdehyde 2,1-aminomutase: SLGD_01065, SLGD_01262.
- 5-Aminolevulinate <=> Porphobilinogen. 2 5-Aminolevulinate <=> Porphobilinogen + 2 H2O (R00036, EC 4.2.1.24). Catalysed by porphobilinogen synthase: SLGD_01261.
- Porphobilinogen <=> Hydroxymethylbilane. 4 Porphobilinogen + H2O <=> Hydroxymethylbilane + 4 Ammonia (R00084, EC 2.5.1.61). Catalysed by hydroxymethylbilane synthase: SLGD_01259.
- Hydroxymethylbilane <=> Uroporphyrinogen III. Hydroxymethylbilane <=> Uroporphyrinogen III + H2O (R03165, EC 4.2.1.75). Catalysed by uroporphyrinogen-III synthase: SLGD_01260.
- Uroporphyrinogen III <=> Precorrin 2. 2 S-Adenosyl-L-methionine + Uroporphyrinogen III <=> 2 S-Adenosyl-L-homocysteine + Precorrin 2 (R03194, EC 2.1.1.107). Catalysed by uroporphyrin-III C-methyltransferase: SLGD_00358, SLGD_00596.
- 3-Phospho-D-glycerate <=> 3-Phosphonooxypyruvate. 3-Phospho-D-glycerate + NAD+ <=> 3-Phosphonooxypyruvate + NADH + H+ (R01513, EC 1.1.1.95). Catalysed by D-3-phosphoglycerate dehydrogenase / 2-oxoglutarate reductase: SLGD_01207.
- D-Ribose 5-phosphate <=> 5-Phospho-alpha-D-ribose 1-diphosphate. ATP + D-Ribose 5-phosphate <=> AMP + 5-Phospho-alpha-D-ribose 1-diphosphate (R01049, EC 2.7.6.1). Catalysed by ribose-phosphate pyrophosphokinase: SLGD_02408.
- D-Lysine <=> 6-Amino-2-oxohexanoate. D-Lysine + 2-Oxo acid <=> 6-Amino-2-oxohexanoate + D-Amino acid (R02851, EC 2.6.1.21). Catalysed by D-alanine transaminase: SLGD_01180.
- L-Serine <=> O-Acetyl-L-serine. L-Serine + Acetyl-CoA <=> O-Acetyl-L-serine + CoA (R00586, EC 2.3.1.30). Catalysed by serine O-acetyltransferase: SLGD_02360.
- Hydrogen sulfide + O-Acetyl-L-serine <=> Acetate + L-Cysteine. O-Acetyl-L-serine + Hydrogen sulfide <=> L-Cysteine + Acetate (R00897, EC 2.5.1.47). Catalysed by cysteine synthase: SLGD_02395.
- L-Serine <=> 5,10-Methylenetetrahydromethanopterin. L-Serine + 5,6,7,8-Tetrahydromethanopterin <=> 5,10-Methylenetetrahydromethanopterin + Glycine + H2O (R09099, EC 2.1.2.1). Catalysed by glycine hydroxymethyltransferase: SLGD_00911.
- 2-Phospho-D-glycerate <=> 3-Phospho-D-glycerate (R01518, EC 5.4.2.11, 5.4.2.12). Catalysed by 2,3-bisphosphoglycerate-dependent phosphoglycerate mutase: SLGD_00578, SLGD_02485; 2,3-bisphosphoglycerate-independent phosphoglycerate mutase: SLGD_02051.
- alpha-D-Glucose 6-phosphate <=> beta-D-Fructose 6-phosphate (R02740, EC 5.3.1.9). Catalysed by glucose-6-phosphate isomerase: SLGD_01896.
- Formate <=> CO2. Formate + NAD+ <=> H+ + CO2 + NADH (R00519, EC 1.17.1.9). Catalysed by formate dehydrogenase: SLGD_02189; formate dehydrogenase major subunit: SLGD_00720.
- 2,3-Dihydroxytoluene <=> 2-Hydroxy-6-keto-2,4-heptadienoate. 2,3-Dihydroxytoluene + Oxygen <=> 2-Hydroxy-6-keto-2,4-heptadienoate (R04089, EC 1.13.11.2). Catalysed by catechol 2,3-dioxygenase: SLGD_00480, SLGD_01709.
- D-Gluconic acid <=> 6-Phospho-D-gluconate. ATP + D-Gluconic acid <=> ADP + 6-Phospho-D-gluconate (R01737, EC 2.7.1.12). Catalysed by gluconokinase: SLGD_00507.
- L-Aspartate 4-semialdehyde <=> (2S,4S)-4-Hydroxy-2,3,4,5-tetrahydrodipicolinate. L-Aspartate 4-semialdehyde + Pyruvate <=> (2S,4S)-4-Hydroxy-2,3,4,5-tetrahydrodipicolinate + H2O (R10147, EC 4.3.3.7). Catalysed by 4-hydroxy-tetrahydrodipicolinate synthase: SLGD_01488.
- Urea <=> HCO3- + Ammonia. Urea + 2 H2O <=> HCO3- + 2 Ammonia (R13420, EC 3.5.1.5). Catalysed by urease subunit alpha: SLGD_00631; urease subunit beta: SLGD_00632; urease subunit gamma: SLGD_00633.
- Ammonia <=> L-Glutamine. ATP + L-Glutamate + Ammonia <=> ADP + Orthophosphate + L-Glutamine (R00253, EC 6.3.1.2). Catalysed by glutamine synthetase: SLGD_01582.
- 3'-Phosphoadenylyl sulfate <=> Adenylyl sulfate. 3'-Phosphoadenylyl sulfate + H2O <=> Adenylyl sulfate + Orthophosphate (R00508, EC 3.1.3.7). Catalysed by bifunctional oligoribonuclease and PAP phosphatase NrnA: SLGD_01226.
- O-Succinyl-L-homoserine + Hydrogen sulfide <=> L-Homocysteine + Succinate (R01288, EC 2.5.1.48). Catalysed by cystathionine gamma-synthase: SLGD_02500.
- D-Glucose 1-phosphate <=> UDP-glucose. UTP + D-Glucose 1-phosphate <=> Diphosphate + UDP-glucose (R00289, EC 2.7.7.9). Catalysed by UTP--glucose-1-phosphate uridylyltransferase: SLGD_00509.
- (R)-Lactate <=> Pyruvate. (R)-Lactate + NAD+ <=> Pyruvate + NADH + H+ (R00704, EC 1.1.1.28). Catalysed by D-lactate dehydrogenase: SLGD_00428, SLGD_00476.
- Ethanol <=> Acetaldehyde. Ethanol + NAD+ <=> Acetaldehyde + NADH + H+ (R00754, EC 1.1.1.1). Catalysed by alcohol dehydrogenase, propanol-preferring: SLGD_02225.
- D-Fructose 1-phosphate <=> Glycerone phosphate. D-Fructose 1-phosphate <=> Glycerone phosphate + D-Glyceraldehyde (R02568, EC 4.1.2.13). Catalysed by fructose-bisphosphate aldolase, class I: SLGD_00388; fructose-bisphosphate aldolase, class II: SLGD_00899.
- alpha-D-Glucose <=> beta-D-Glucose (R01602, EC 5.1.3.3). Catalysed by aldose 1-epimerase: SLGD_00696.
- beta-D-Glucose <=> beta-D-Glucose 6-phosphate. ATP + beta-D-Glucose <=> ADP + beta-D-Glucose 6-phosphate (R01600, EC 2.7.1.2). Catalysed by glucokinase: SLGD_01368.
- alpha-D-Glucose <=> alpha-D-Glucose 6-phosphate. ATP + alpha-D-Glucose <=> ADP + alpha-D-Glucose 6-phosphate (R01786, EC 2.7.1.2). Catalysed by glucokinase: SLGD_01368.
- D-Glucose 1-phosphate <=> alpha-D-Glucose 6-phosphate (R00959, EC 5.4.2.2). Catalysed by phosphoglucomutase: SLGD_00511.
- Benzoyl phosphate <=> Benzoate. Benzoyl phosphate + H2O <=> Benzoate + Orthophosphate (R01421, EC 3.6.1.7). Catalysed by acylphosphatase: SLGD_01498.
- L-Homoserine <=> O-Phospho-L-homoserine. ATP + L-Homoserine <=> ADP + O-Phospho-L-homoserine (R01771, EC 2.7.1.39). Catalysed by homoserine kinase: SLGD_01568.
- O-Phospho-L-homoserine <=> L-Threonine. O-Phospho-L-homoserine + H2O <=> L-Threonine + Orthophosphate (R01466, EC 4.2.3.1). Catalysed by threonine synthase: SLGD_01569.
- L-Threonine <=> Glycine. L-Threonine <=> Glycine + Acetaldehyde (R00751, EC 4.1.2.48). Catalysed by threonine aldolase: SLGD_01581.
- L-Homoserine <=> L-Aspartate 4-semialdehyde. L-Homoserine + NAD+ <=> L-Aspartate 4-semialdehyde + NADH + H+ (R01773, EC 1.1.1.3). Catalysed by homoserine dehydrogenase: SLGD_01570.
- L-Homoserine <=> L-Aspartate 4-semialdehyde. L-Homoserine + NADP+ <=> L-Aspartate 4-semialdehyde + NADPH + H+ (R01775, EC 1.1.1.3). Catalysed by homoserine dehydrogenase: SLGD_01570.
- L-Homoserine <=> O-Succinyl-L-homoserine. Succinyl-CoA + L-Homoserine <=> CoA + O-Succinyl-L-homoserine (R01777, EC 2.3.1.46). Catalysed by homoserine O-acetyltransferase/O-succinyltransferase: SLGD_02557.
- (S)-Lactate <=> Pyruvate. (S)-Lactate + NAD+ <=> Pyruvate + NADH + H+ (R00703, EC 1.1.1.27). Catalysed by L-lactate dehydrogenase: SLGD_00048, SLGD_00459.
- N-Succinyl-LL-2,6-diaminoheptanedioate <=> LL-2,6-Diaminoheptanedioate. N-Succinyl-LL-2,6-diaminoheptanedioate + H2O <=> Succinate + LL-2,6-Diaminoheptanedioate (R02734, EC 3.5.1.18). Catalysed by succinyl-diaminopimelate desuccinylase: SLGD_00363, SLGD_01179.
- meso-2,6-Diaminoheptanedioate <=> L-Lysine. meso-2,6-Diaminoheptanedioate <=> L-Lysine + CO2 (R00451, EC 4.1.1.20). Catalysed by diaminopimelate decarboxylase: SLGD_01493.
- D-Fructose <=> D-Fructose 1-phosphate. Protein N(pi)-phospho-L-histidine + D-Fructose <=> Protein histidine + D-Fructose 1-phosphate (R03232, EC 2.7.1.202). Catalysed by fructose PTS system EIIA component: SLGD_00238, SLGD_02129.
- 2,3,4,5-Tetrahydrodipicolinate <=> (2S,4S)-4-Hydroxy-2,3,4,5-tetrahydrodipicolinate. 2,3,4,5-Tetrahydrodipicolinate + NAD+ + H2O <=> (2S,4S)-4-Hydroxy-2,3,4,5-tetrahydrodipicolinate + NADH + H+ (R04198, EC 1.17.1.8). Catalysed by 4-hydroxy-tetrahydrodipicolinate reductase: SLGD_01489.
- 2,3,4,5-Tetrahydrodipicolinate <=> (2S,4S)-4-Hydroxy-2,3,4,5-tetrahydrodipicolinate. 2,3,4,5-Tetrahydrodipicolinate + NADP+ + H2O <=> (2S,4S)-4-Hydroxy-2,3,4,5-tetrahydrodipicolinate + NADPH + H+ (R04199, EC 1.17.1.8). Catalysed by 4-hydroxy-tetrahydrodipicolinate reductase: SLGD_01489.
- 3-Sulfocatechol <=> 2-Hydroxymuconate. 3-Sulfocatechol + Oxygen + H2O <=> 2-Hydroxymuconate + Sulfite (R07795, EC 1.13.11.2). Catalysed by catechol 2,3-dioxygenase: SLGD_00480, SLGD_01709.
- Chloroacetaldehyde <=> Chloroacetic acid. Chloroacetaldehyde + NAD+ + H2O <=> Chloroacetic acid + NADH + H+ (R05286, EC 1.2.1.3). Catalysed by aldehyde dehydrogenase (NAD+): SLGD_00479, SLGD_00902.
- trans-3-Chloro-2-propene-1-ol <=> trans-3-Chloroallyl aldehyde. trans-3-Chloro-2-propene-1-ol + NAD+ <=> trans-3-Chloroallyl aldehyde + NADH + H+ (R05233, EC 1.1.1.1). Catalysed by alcohol dehydrogenase, propanol-preferring: SLGD_02225.
- trans-3-Chloroallyl aldehyde <=> trans-3-Chloroacrylic acid. trans-3-Chloroallyl aldehyde + H2O <=> trans-3-Chloroacrylic acid + 2 H+ (R05237, EC 1.2.1.3). Catalysed by aldehyde dehydrogenase (NAD+): SLGD_00479, SLGD_00902.
- cis-3-Chloro-2-propene-1-ol <=> cis-3-Chloroallyl aldehyde. cis-3-Chloro-2-propene-1-ol + NAD+ <=> cis-3-Chloroallyl aldehyde + NADH + H+ (R05234, EC 1.1.1.1). Catalysed by alcohol dehydrogenase, propanol-preferring: SLGD_02225.
- cis-3-Chloroallyl aldehyde <=> cis-3-Chloroacrylic acid. cis-3-Chloroallyl aldehyde + H2O <=> cis-3-Chloroacrylic acid + 2 H+ (R05238, EC 1.2.1.3). Catalysed by aldehyde dehydrogenase (NAD+): SLGD_00479, SLGD_00902.
- 3-Vinylcatechol <=> 2-Hydroxy-6-oxoocta-2,4,7-trienoate. 3-Vinylcatechol + Oxygen <=> 2-Hydroxy-6-oxoocta-2,4,7-trienoate (R05404, EC 1.13.11.2). Catalysed by catechol 2,3-dioxygenase: SLGD_00480, SLGD_01709.
- 4-Chlorocatechol <=> 5-Chloro-2-hydroxymuconic semialdehyde. 4-Chlorocatechol + Oxygen <=> 5-Chloro-2-hydroxymuconic semialdehyde (R05406, EC 1.13.11.2). Catalysed by catechol 2,3-dioxygenase: SLGD_00480, SLGD_01709.
- 1-Hydroxymethylnaphthalene <=> 1-Naphthaldehyde. 1-Hydroxymethylnaphthalene + NAD+ <=> 1-Naphthaldehyde + NADH + H+ (R06917, EC 1.1.1.1). Catalysed by alcohol dehydrogenase, propanol-preferring: SLGD_02225.
- (2-Naphthyl)methanol <=> 2-Naphthaldehyde. (2-Naphthyl)methanol + NAD+ <=> 2-Naphthaldehyde + NADH + H+ (R06927, EC 1.1.1.1). Catalysed by alcohol dehydrogenase, propanol-preferring: SLGD_02225.

[Modules complete in this genome]
- Formaldehyde assimilation, ribulose monophosphate pathway (M00345)
- Pentose phosphate pathway (Pentose phosphate cycle) (M00004)
- Pentose phosphate pathway, oxidative phase, glucose-6P => ribulose-5P (M00006)
- Pentose phosphate pathway, non-oxidative phase, fructose-6P => ribose-5P (M00007)
- Assimilatory sulfate reduction, sulfate => H2S (M00176)
- Ascorbate degradation, ascorbate => D-xylulose-5P (M00550)
- Phosphate acetyltransferase-acetate kinase pathway, acetyl-CoA => acetate (M00579)
- Pentose phosphate pathway, archaea, fructose-6P => ribose-5P (M00580)

[Related pathways]
- Glycolysis / Gluconeogenesis; Citrate cycle (TCA cycle); Pentose phosphate pathway; Fructose and mannose metabolism; Ascorbate and aldarate metabolism; Purine metabolism; Glycine, serine and threonine metabolism; Lysine biosynthesis; Lysine degradation; Tyrosine metabolism; Phenylalanine metabolism; Benzoate degradation; Inositol phosphate metabolism; Pyruvate metabolism; Dioxin degradation; Xylene degradation; Chloroalkane and chloroalkene degradation; Naphthalene degradation; Glyoxylate and dicarboxylate metabolism; Methane metabolism; Carbon fixation by Calvin cycle; Other carbon fixation pathways; Vitamin B6 metabolism; Nicotinate and nicotinamide metabolism; Nitrogen metabolism; Sulfur metabolism
